Pathway: Metabolic pathways - Haloarcula hispanica N601 (part 4 of 6)
KEGG pathway hhn01100
Organism: Haloarcula hispanica N601 (Prokaryotes > Archaea > Methanobacteriota > Haloarcula)
Projected from a reference pathway through KEGG orthologs, so not all of it need apply to this organism.

[Polyamine biosynthesis, arginine => agmatine => putrescine => spermidine (module M00133, partly present)]
3) New starting compound: S-Adenosyl-L-methionine <=> S-Adenosylmethioninamine. Reaction R00178. No gene is listed for this step.
4) S-Adenosylmethioninamine + Putrescine <=> Spermidine. S-Adenosylmethioninamine + Putrescine <=> 5'-Methylthioadenosine + Spermidine (R01920, EC 2.5.1.16). Catalysed by spermidine synthase: HISP_17675.

[Pentose phosphate pathway, oxidative phase, glucose-6P => ribulose-5P (module M00006, partly present)]
1) beta-D-Glucose 6-phosphate <=> D-Glucono-1,5-lactone 6-phosphate. beta-D-Glucose 6-phosphate + NAD+ <=> D-Glucono-1,5-lactone 6-phosphate + NADH + H+ (R10907, EC 1.1.1.388). Catalysed by NAD+ dependent glucose-6-phosphate dehydrogenase: HISP_14025.
2) D-Glucono-1,5-lactone 6-phosphate <=> 6-Phospho-D-gluconate. Reaction R02035. No gene is listed for this step.
3) 6-Phospho-D-gluconate <=> D-Ribulose 5-phosphate. 6-Phospho-D-gluconate + NADP+ <=> D-Ribulose 5-phosphate + CO2 + NADPH + H+ (R01528, EC 1.1.1.44). Catalysed by 6-phosphogluconate dehydrogenase: HISP_13530. Alternatively: 6-Phospho-D-gluconate + NAD+ <=> D-Ribulose 5-phosphate + CO2 + NADH + H+ (R10221, EC 1.1.1.343). Catalysed by 6-phosphogluconate dehydrogenase: HISP_13530.

[Betaine degradation, bacteria, betaine => pyruvate (module M00975, partly present)]
1) Betaine <=> N,N-Dimethylglycine. Reaction R13016. No gene is listed for this step.
2) N,N-Dimethylglycine <=> Sarcosine. N,N-Dimethylglycine + Tetrahydrofolate + Oxygen <=> Sarcosine + 5,10-Methylenetetrahydrofolate + Hydrogen peroxide (R01564, EC 1.5.3.10). Catalysed by dimethylglycine oxidase: HISP_19155.
3) Sarcosine <=> Glycine. Reaction R00610 or R12967 or R13029. No gene is listed for this step.
4) Glycine <=> L-Serine. Reaction R00945 (glyA), as in step 1 of module M00140.
5) L-Serine <=> Pyruvate. L-Serine <=> Pyruvate + Ammonia (R00220, EC 4.3.1.19). Catalysed by threonine dehydratase: HISP_09310, HISP_14945, HISP_19150.

[Thiamine salvage pathway, HMP/HET => TMP (module M00899, partly present)]
1) 5-(2-Hydroxyethyl)-4-methylthiazole <=> 4-Methyl-5-(2-phosphooxyethyl)thiazole. Reaction R04448. No gene is listed for this step.
2) New starting compound: 4-Amino-5-hydroxymethyl-2-methylpyrimidine <=> 4-Amino-2-methyl-5-(phosphooxymethyl)pyrimidine. ATP + 4-Amino-5-hydroxymethyl-2-methylpyrimidine <=> ADP + 4-Amino-2-methyl-5-(phosphooxymethyl)pyrimidine (R03471, EC 2.7.1.49). Catalysed by hydroxymethylpyrimidine kinase / phosphomethylpyrimidine kinase / thiamine-phosphate diphosphorylase: HISP_14650.
3) 4-Amino-2-methyl-5-(phosphooxymethyl)pyrimidine <=> 4-Amino-5-hydroxymethyl-2-methylpyrimidine diphosphate. Reaction R04509 (HISP_14650), as in step 4 of module M00896.
4) 4-Amino-5-hydroxymethyl-2-methylpyrimidine diphosphate + 4-Methyl-5-(2-phosphooxyethyl)thiazole <=> Thiamin monophosphate. 4-Amino-5-hydroxymethyl-2-methylpyrimidine diphosphate + 4-Methyl-5-(2-phosphooxyethyl)thiazole <=> Diphosphate + Thiamin monophosphate (R03223, EC 2.5.1.3). Catalysed by thiamine-phosphate pyrophosphorylase: HISP_13355; hydroxymethylpyrimidine kinase / phosphomethylpyrimidine kinase / thiamine-phosphate diphosphorylase: HISP_14650.

[GDP-D-Rha4N biosynthesis, Fru-6P => GDP-D-Rha4N (module M01006, partly present)]
1) D-Fructose 6-phosphate <=> D-Mannose 6-phosphate. Reaction R00772. No gene is listed for this step.
2) D-Mannose 6-phosphate <=> D-Mannose 1-phosphate (R01818, EC 5.4.2.8). Catalysed by phosphomannomutase / phosphoglucomutase: HISP_15010.
3) D-Mannose 1-phosphate <=> GDP-mannose. GTP + D-Mannose 1-phosphate <=> Diphosphate + GDP-mannose (R00885, EC 2.7.7.13). Catalysed by mannose-1-phosphate guanylyltransferase: HISP_00220.
4) GDP-mannose <=> GDP-4-dehydro-6-deoxy-D-mannose. Reaction R00888. No gene is listed for this step.
5) GDP-4-dehydro-6-deoxy-D-mannose <=> GDP-4-amino-4,6-dideoxy-alpha-D-mannose. GDP-4-amino-4,6-dideoxy-alpha-D-mannose + 2-Oxoglutarate <=> GDP-4-dehydro-6-deoxy-D-mannose + L-Glutamate (R10460, EC 2.6.1.102). Catalysed by perosamine synthetase: HISP_01880.

[UDP-GalNAc biosynthesis, Fru-6P => UDP-GalNAc (module M01002, partly present)]
1) D-Fructose 6-phosphate <=> D-Glucosamine 6-phosphate. Reaction R00768 (HISP_02515, HISP_16900), as in step 1 of module M00909.
2) D-Glucosamine 6-phosphate <=> D-Galactosamine 6-phosphate. Reaction R12220. No gene is listed for this step.
3) D-Galactosamine 6-phosphate <=> alpha-D-Galactosamine 1-phosphate. Reaction R12221. No gene is listed for this step.
4) alpha-D-Galactosamine 1-phosphate <=> N-Acetyl-alpha-D-galactosamine 1-phosphate. Acetyl-CoA + alpha-D-Galactosamine 1-phosphate <=> CoA + N-Acetyl-alpha-D-galactosamine 1-phosphate (R12242, EC 2.3.1.276). Catalysed by UDP-N-acetylglucosamine diphosphorylase / glucose-1-phosphate thymidylyltransferase / UDP-N-acetylgalactosamine diphosphorylase / glucosamine-1-phosphate N-acetyltransferase / galactosamine-1-phosphate N-acetyltransferase: HISP_08605.
5) N-Acetyl-alpha-D-galactosamine 1-phosphate <=> UDP-N-acetyl-D-galactosamine. UTP + N-Acetyl-alpha-D-galactosamine 1-phosphate <=> Diphosphate + UDP-N-acetyl-D-galactosamine (R10183, EC 2.7.7.83). Catalysed by UDP-N-acetylglucosamine diphosphorylase / glucose-1-phosphate thymidylyltransferase / UDP-N-acetylgalactosamine diphosphorylase / glucosamine-1-phosphate N-acetyltransferase / galactosamine-1-phosphate N-acetyltransferase: HISP_08605.

[Serine biosynthesis, glycerate-3P => serine (module M00020, partly present)]
1) 3-Phospho-D-glycerate <=> 3-Phosphonooxypyruvate. 3-Phospho-D-glycerate + NAD+ <=> 3-Phosphonooxypyruvate + NADH + H+ (R01513, EC 1.1.1.95). Catalysed by D-3-phosphoglycerate dehydrogenase / 2-oxoglutarate reductase: HISP_11675, HISP_12975, HISP_15755.
2) 3-Phosphonooxypyruvate <=> O-Phospho-L-serine. Reaction R04173. No gene is listed for this step.
3) O-Phospho-L-serine <=> L-Serine. O-Phospho-L-serine + H2O <=> L-Serine + Orthophosphate (R00582, EC 3.1.3.3). Catalysed by phosphoserine phosphatase: HISP_00030, HISP_19270.

[Methionine degradation (module M00035, partly present)]
1) L-Methionine <=> S-Adenosyl-L-methionine. Orthophosphate + Diphosphate + S-Adenosyl-L-methionine <=> ATP + L-Methionine + H2O (R00177, EC 2.5.1.6). Catalysed by S-adenosylmethionine synthetase: HISP_09320.
2) S-Adenosyl-L-methionine <=> S-Adenosyl-L-homocysteine. Reaction R04858. No gene is listed for this step.
3) S-Adenosyl-L-homocysteine <=> L-Homocysteine. S-Adenosyl-L-homocysteine + H2O <=> Adenosine + L-Homocysteine (R00192, EC 3.13.2.1). Catalysed by adenosylhomocysteinase: HISP_00665.
4) L-Serine + L-Homocysteine <=> L-Cystathionine. Reaction R01290. No gene is listed for this step.

[Lipoic acid biosynthesis, plants and bacteria, octanoyl-ACP => dihydrolipoyl-E2/H (module M00881, partly present)]
1) Octanoyl-[acp] <=> [Lipoyl-carrier protein E2]-N6-octanoyl-L-lysine. Reaction R12427. No gene is listed for this step.
2) [Lipoyl-carrier protein E2]-N6-octanoyl-L-lysine <=> Enzyme N6-(dihydrolipoyl)lysine. [Lipoyl-carrier protein E2]-N6-octanoyl-L-lysine + [Fe-S] cluster scaffold protein carrying a [4Fe-4S]2+ cluster + 2 S-Adenosyl-L-methionine + 2 Reduced [2Fe-2S] ferredoxin + 8 H+ <=> Enzyme N6-(dihydrolipoyl)lysine + [Fe-S] cluster scaffold protein + 2 Hydrogen sulfide + 4 Fe2+ + 2 L-Methionine + 2 5'-Deoxyadenosine + 2 Oxidized [2Fe-2S] ferredoxin (R12423, EC 2.8.1.8). Catalysed by lipoyl synthase: HISP_01175.
3) From the substrate of step 1: Octanoyl-[acp] <=> [Glycine cleavage system H]-N6-octanoyl-L-lysine. Reaction R12428. No gene is listed for this step.
4) [Glycine cleavage system H]-N6-octanoyl-L-lysine <=> Dihydrolipoylprotein. [Glycine cleavage system H]-N6-octanoyl-L-lysine + [Fe-S] cluster scaffold protein carrying a [4Fe-4S]2+ cluster + 2 S-Adenosyl-L-methionine + 2 Reduced [2Fe-2S] ferredoxin + 8 H+ <=> Dihydrolipoylprotein + [Fe-S] cluster scaffold protein + 2 Hydrogen sulfide + 4 Fe2+ + 2 L-Methionine + 2 5'-Deoxyadenosine + 2 Oxidized [2Fe-2S] ferredoxin (R12424, EC 2.8.1.8). Catalysed by lipoyl synthase: HISP_01175.

[Zeaxanthin biosynthesis, lycopene => beta-carotene => zeaxanthin (module M01045, partly present)]
1) Lycopene <=> gamma-Carotene (R05341, EC 5.5.1.19). Catalysed by lycopene beta-cyclase: HISP_13035.
2) gamma-Carotene <=> beta-Carotene (R03824, EC 5.5.1.19). Catalysed by lycopene beta-cyclase: HISP_13035.
3) beta-Carotene => beta-Cryptoxanthin. Reaction R07558. No gene is listed for this step.
4) beta-Cryptoxanthin => Zeaxanthin. Reaction R07559. No gene is listed for this step.

[Further reactions]
* Acetoacetyl-[acp] <=> (3R)-3-Hydroxybutanoyl-[acyl-carrier protein]. (3R)-3-Hydroxybutanoyl-[acyl-carrier protein] + NADP+ <=> Acetoacetyl-[acp] + NADPH + H+ (R04533, EC 1.1.1.100). Catalysed by 3-oxoacyl-[acyl-carrier protein] reductase: HISP_00215, HISP_04535, HISP_07860, HISP_19260.
* 3-Oxohexanoyl-[acp] <=> (3R)-3-Hydroxyhexanoyl-[acyl-carrier protein]. (3R)-3-Hydroxyhexanoyl-[acyl-carrier protein] + NADP+ <=> 3-Oxohexanoyl-[acp] + NADPH + H+ (R04953, EC 1.1.1.100). Catalysed by 3-oxoacyl-[acyl-carrier protein] reductase: HISP_00215, HISP_04535, HISP_07860, HISP_19260.
* 3-Oxooctanoyl-[acp] <=> (3R)-3-Hydroxyoctanoyl-[acyl-carrier protein]. (3R)-3-Hydroxyoctanoyl-[acyl-carrier protein] + NADP+ <=> 3-Oxooctanoyl-[acp] + NADPH + H+ (R04536, EC 1.1.1.100). Catalysed by 3-oxoacyl-[acyl-carrier protein] reductase: HISP_00215, HISP_04535, HISP_07860, HISP_19260.
* 3-Oxodecanoyl-[acp] <=> (3R)-3-Hydroxydecanoyl-[acyl-carrier protein]. (3R)-3-Hydroxydecanoyl-[acyl-carrier protein] + NADP+ <=> 3-Oxodecanoyl-[acp] + NADPH (R04534, EC 1.1.1.100). Catalysed by 3-oxoacyl-[acyl-carrier protein] reductase: HISP_00215, HISP_04535, HISP_07860, HISP_19260.
* 3-Oxododecanoyl-[acp] <=> (3R)-3-Hydroxydodecanoyl-[acyl-carrier protein]. (3R)-3-Hydroxydodecanoyl-[acyl-carrier protein] + NADP+ <=> 3-Oxododecanoyl-[acp] + NADPH + H+ (R04964, EC 1.1.1.100). Catalysed by 3-oxoacyl-[acyl-carrier protein] reductase: HISP_00215, HISP_04535, HISP_07860, HISP_19260.
* 3-Oxotetradecanoyl-[acp] <=> (3R)-3-Hydroxytetradecanoyl-[acyl-carrier protein]. (3R)-3-Hydroxytetradecanoyl-[acyl-carrier protein] + NADP+ <=> 3-Oxotetradecanoyl-[acp] + NADPH + H+ (R04566, EC 1.1.1.100). Catalysed by 3-oxoacyl-[acyl-carrier protein] reductase: HISP_00215, HISP_04535, HISP_07860, HISP_19260.
* 3-Oxohexadecanoyl-[acp] <=> (3R)-3-Hydroxypalmitoyl-[acyl-carrier protein]. (3R)-3-Hydroxypalmitoyl-[acyl-carrier protein] + NADP+ <=> 3-Oxohexadecanoyl-[acp] + NADPH + H+ (R04543, EC 1.1.1.100). Catalysed by 3-oxoacyl-[acyl-carrier protein] reductase: HISP_00215, HISP_04535, HISP_07860, HISP_19260.
* Acetyl-CoA <=> Malonyl-CoA. ATP + Acetyl-CoA + HCO3- <=> ADP + Orthophosphate + Malonyl-CoA (R00742, EC 6.4.1.2). Catalysed by acetyl-CoA/propionyl-CoA/long-chain acyl-CoA carboxylase, biotin carboxylase, biotin carboxyl carrier protein: HISP_03960, HISP_17090; acetyl-CoA/propionyl-CoA carboxylase carboxyl transferase subunit: HISP_03970, HISP_07855; acetyl-CoA/propionyl-CoA carboxylase, PccX subunit: HISP_03965, HISP_07850.
* trans,trans-Farnesyl diphosphate <=> Presqualene diphosphate. 2 trans,trans-Farnesyl diphosphate <=> Diphosphate + Presqualene diphosphate (R00702, EC 2.5.1.21). Catalysed by farnesyl-diphosphate farnesyltransferase: HISP_10440.
* Presqualene diphosphate <=> Squalene. Presqualene diphosphate + NADPH + H+ <=> Diphosphate + Squalene + NADP+ (R02872, EC 2.5.1.21). Catalysed by farnesyl-diphosphate farnesyltransferase: HISP_10440.
* Catechol <=> 2-Hydroxymuconate semialdehyde. Catechol + Oxygen <=> 2-Hydroxymuconate semialdehyde (R00816, EC 1.13.11.2). Catalysed by catechol 2,3-dioxygenase: HISP_09010.
* 4-Methylcatechol <=> 2-Hydroxy-5-methyl-cis,cis-muconic semialdehyde. 4-Methylcatechol + Oxygen <=> 2-Hydroxy-5-methyl-cis,cis-muconic semialdehyde (R05295, EC 1.13.11.2). Catalysed by catechol 2,3-dioxygenase: HISP_09010.
* 3-Oxo-OPC8-CoA <=> OPC6-CoA. OPC6-CoA + Acetyl-CoA <=> CoA + 3-Oxo-OPC8-CoA (R07891, EC 2.3.1.16). Catalysed by acetyl-CoA acyltransferase: HISP_00555, HISP_16995.
* 3-Oxo-OPC6-CoA <=> OPC4-CoA. OPC4-CoA + Acetyl-CoA <=> CoA + 3-Oxo-OPC6-CoA (R07895, EC 2.3.1.16). Catalysed by acetyl-CoA acyltransferase: HISP_00555, HISP_16995.
* 3-Oxo-OPC4-CoA <=> (+)-7-Isojasmonic acid CoA. (+)-7-Isojasmonic acid CoA + Acetyl-CoA <=> CoA + 3-Oxo-OPC4-CoA (R07899, EC 2.3.1.16). Catalysed by acetyl-CoA acyltransferase: HISP_00555, HISP_16995.
* (R)-3-Hydroxybutanoyl-CoA <=> Crotonoyl-CoA. (R)-3-Hydroxybutanoyl-CoA <=> Crotonoyl-CoA + H2O (R03027, EC 4.2.1.55). Catalysed by 3-hydroxybutyryl-CoA dehydratase: HISP_00830.
* (2S)-Ethylmalonyl-CoA <=> (2R)-Ethylmalonyl-CoA (R09979, EC 5.1.99.1). Catalysed by methylmalonyl-CoA/ethylmalonyl-CoA epimerase: HISP_06625, HISP_16970.
* D-Fructose 1,6-bisphosphate <=> D-Fructose 6-phosphate. D-Fructose 1,6-bisphosphate + H2O <=> D-Fructose 6-phosphate + Orthophosphate (R00762, EC 3.1.3.11). Catalysed by fructose-1,6-bisphosphatase I: HISP_07255, HISP_08895.
* D-Erythrose 4-phosphate + Glycerone phosphate <=> Sedoheptulose 1,7-bisphosphate. Sedoheptulose 1,7-bisphosphate <=> Glycerone phosphate + D-Erythrose 4-phosphate (R01829, EC 4.1.2.13). Catalysed by fructose-bisphosphate aldolase, class I: HISP_05540.
* D-Ribose 5-phosphate <=> D-Ribulose 5-phosphate (R01056, EC 5.3.1.6). Catalysed by ribose 5-phosphate isomerase A: HISP_15235.
* 7,8-Dihydroneopterin <=> 6-(Hydroxymethyl)-7,8-dihydropterin. 7,8-Dihydroneopterin <=> Glycolaldehyde + 6-(Hydroxymethyl)-7,8-dihydropterin (R03504, EC 4.1.2.25). Catalysed by dihydroneopterin aldolase: HISP_14030.
* 6-(Hydroxymethyl)-7,8-dihydropterin <=> 6-Hydroxymethyl-7,8-dihydropterin diphosphate. ATP + 6-(Hydroxymethyl)-7,8-dihydropterin <=> AMP + 6-Hydroxymethyl-7,8-dihydropterin diphosphate (R03503, EC 2.7.6.3). Catalysed by 2-amino-4-hydroxy-6-hydroxymethyldihydropteridine diphosphokinase: HISP_05060.
* 6-(Hydroxymethyl)-7,8-dihydropterin <=> Dihydropteroate. 6-(Hydroxymethyl)-7,8-dihydropterin + 4-Aminobenzoate <=> Dihydropteroate + H2O (R03066, EC 2.5.1.15). Catalysed by dihydropteroate synthase: HISP_05095; dihydrofolate synthase / dihydropteroate synthase: HISP_04810, HISP_19115.
* 6-Hydroxymethyl-7,8-dihydropterin diphosphate <=> Dihydropteroate. 6-Hydroxymethyl-7,8-dihydropterin diphosphate + 4-Aminobenzoate <=> Diphosphate + Dihydropteroate (R03067, EC 2.5.1.15). Catalysed by dihydropteroate synthase: HISP_05095; dihydrofolate synthase / dihydropteroate synthase: HISP_04810, HISP_19115.
* Dihydropteroate <=> Dihydrofolate. ATP + Dihydropteroate + L-Glutamate <=> ADP + Orthophosphate + Dihydrofolate (R02237, EC 6.3.2.12). Catalysed by dihydrofolate synthase / dihydropteroate synthase: HISP_04810, HISP_19115.
* Dihydrofolate <=> Tetrahydrofolate. Tetrahydrofolate + NAD+ <=> Dihydrofolate + NADH + H+ (R00936, EC 1.5.1.3). Catalysed by dihydrofolate reductase: HISP_07650, HISP_19185.
* Dihydrofolate <=> Tetrahydrofolate. Tetrahydrofolate + NADP+ <=> Dihydrofolate + NADPH + H+ (R00939, EC 1.5.1.3). Catalysed by dihydrofolate reductase: HISP_07650, HISP_19185.
* Geranylgeranyl diphosphate <=> Prephytoene diphosphate. 2 Geranylgeranyl diphosphate <=> Diphosphate + Prephytoene diphosphate (R02065, EC 2.5.1.32). Catalysed by 15-cis-phytoene synthase: HISP_13040.
* Prephytoene diphosphate <=> 15-cis-Phytoene. Prephytoene diphosphate <=> Diphosphate + 15-cis-Phytoene (R04218, EC 2.5.1.32). Catalysed by 15-cis-phytoene synthase: HISP_13040.
* (5S,6S)-6-Amino-5-hydroxycyclohexa-1,3-diene-1-carboxylate <=> (1R,6S)-6-Amino-5-oxocyclohex-2-ene-1-carboxylate (R09707, EC 5.3.3.17). Catalysed by trans-2,3-dihydro-3-hydroxyanthranilate isomerase: HISP_14920.
* 5-Oxopentanoate <=> Glutarate. 5-Oxopentanoate + NAD+ + H2O <=> Glutarate + NADH + H+ (R02401, EC 1.2.1.20). Catalysed by succinate-semialdehyde dehydrogenase / glutarate-semialdehyde dehydrogenase: HISP_16870.
* Glutaryl-CoA <=> Crotonoyl-CoA. Glutaryl-CoA + Electron-transferring flavoprotein <=> Crotonoyl-CoA + Reduced electron-transferring flavoprotein + CO2 (R02488, EC 1.3.8.6). Catalysed by glutaryl-CoA dehydrogenase: HISP_12635.
* alpha-D-Glucose 6-phosphate <=> beta-D-Glucose 6-phosphate (R02739, EC 5.3.1.9). Catalysed by glucose-6-phosphate isomerase: HISP_02405.
* L-Glutamate <=> L-Glutamyl-tRNA(Glu). tRNA(Glu) + L-Glutamate + ATP <=> L-Glutamyl-tRNA(Glu) + Diphosphate + AMP (R05578, EC 6.1.1.17). Catalysed by glutamyl-tRNA synthetase: HISP_04345.
* 2-Phosphoglycolate <=> Glycolate. 2-Phosphoglycolate + H2O <=> Glycolate + Orthophosphate (R01334, EC 3.1.3.18). Catalysed by phosphoglycolate phosphatase: HISP_07730, HISP_11410; phosphoglycolate phosphatase: HISP_11020.
* Glyoxylate + L-Glutamate <=> 2-Oxoglutarate + Glycine. Glycine + 2-Oxoglutarate <=> Glyoxylate + L-Glutamate (R00372, EC 2.6.1.44). Catalysed by alanine-glyoxylate transaminase / serine-glyoxylate transaminase / serine-pyruvate transaminase: HISP_12730.
* Glyoxylate <=> Glycine. L-Alanine + Glyoxylate <=> Pyruvate + Glycine (R00369, EC 2.6.1.44). Catalysed by alanine-glyoxylate transaminase / serine-glyoxylate transaminase / serine-pyruvate transaminase: HISP_12730.
* 3-Ketoglutaryl-[acp] methyl ester <=> 3-Hydroxyglutaryl-[acp] methyl ester. 3-Ketoglutaryl-[acp] methyl ester + NADPH + H+ <=> 3-Hydroxyglutaryl-[acp] methyl ester + NADP+ (R10116, EC 1.1.1.100). Catalysed by 3-oxoacyl-[acyl-carrier protein] reductase: HISP_00215, HISP_04535, HISP_07860, HISP_19260.
* 3-Ketopimeloyl-[acp] methyl ester <=> 3-Hydroxypimeloyl-[acp] methyl ester. 3-Ketopimeloyl-[acp] methyl ester + NADPH + H+ <=> 3-Hydroxypimeloyl-[acp] methyl ester + NADP+ (R10120, EC 1.1.1.100). Catalysed by 3-oxoacyl-[acyl-carrier protein] reductase: HISP_00215, HISP_04535, HISP_07860, HISP_19260.
* Adenylyl-[sulfur-carrier protein] <=> Thiocarboxy-[sulfur-carrier protein]. [Enzyme]-S-sulfanylcysteine + Adenylyl-[sulfur-carrier protein] + Reduced acceptor <=> AMP + Thiocarboxy-[sulfur-carrier protein] + [Enzyme]-cysteine + Acceptor (R07461, EC 2.8.1.4). Catalysed by tRNA uracil 4-sulfurtransferase: HISP_09325.
* UDP-glucose <=> UDP-glucuronate. UDP-glucose + H2O + 2 NAD+ <=> UDP-glucuronate + 2 NADH + 2 H+ (R00286, EC 1.1.1.22). Catalysed by UDPglucose 6-dehydrogenase: HISP_02530.
* Xylitol <=> D-Xylulose. Xylitol + NAD+ <=> D-Xylulose + NADH + H+ (R01896, EC 1.1.1.14). Catalysed by L-iditol 2-dehydrogenase: HISP_18860, HISP_18905.
* Phenylacetic acid <=> Phenylacetyl-CoA. ATP + Phenylacetic acid + CoA <=> AMP + Diphosphate + Phenylacetyl-CoA (R02539, EC 6.2.1.30). Catalysed by phenylacetate-CoA ligase: HISP_17010.
* Phenylacetyl-CoA <=> 2-(1,2-Epoxy-1,2-dihydrophenyl)acetyl-CoA. Phenylacetyl-CoA + Oxygen + NADPH + H+ <=> 2-(1,2-Epoxy-1,2-dihydrophenyl)acetyl-CoA + H2O + NADP+ (R09838, EC 1.14.13.149). Catalysed by ring-1,2-phenylacetyl-CoA epoxidase subunit PaaA: HISP_17050; ring-1,2-phenylacetyl-CoA epoxidase subunit PaaB: HISP_17045; ring-1,2-phenylacetyl-CoA epoxidase subunit PaaC: HISP_17040.
* 2-(1,2-Epoxy-1,2-dihydrophenyl)acetyl-CoA <=> 2-Oxepin-2(3H)-ylideneacetyl-CoA (R09837, EC 5.3.3.18). Catalysed by 2-(1,2-epoxy-1,2-dihydrophenyl)acetyl-CoA isomerase: HISP_12650.
* 3-Oxo-5,6-dehydrosuberyl-CoA <=> 5-Carboxy-2-pentenoyl-CoA. 3-Oxo-5,6-dehydrosuberyl-CoA + CoA <=> 5-Carboxy-2-pentenoyl-CoA + Acetyl-CoA (R09839, EC 2.3.1.223). Catalysed by 2-(1,2-epoxy-1,2-dihydrophenyl)acetyl-CoA isomerase: HISP_12650.
* (3S)-3-Hydroxyadipyl-CoA <=> 3-Oxoadipyl-CoA. (3S)-3-Hydroxyadipyl-CoA + NAD+ <=> 3-Oxoadipyl-CoA + NADH + H+ (R06941, EC 1.1.1.157). Catalysed by 3-hydroxybutyryl-CoA dehydrogenase: HISP_05185, HISP_07250, HISP_16990.
* 3-Oxoadipyl-CoA <=> Succinyl-CoA. Succinyl-CoA + Acetyl-CoA <=> CoA + 3-Oxoadipyl-CoA (R00829, EC 2.3.1.16). Catalysed by acetyl-CoA acyltransferase: HISP_00555, HISP_16995.
* L-Leucine <=> 4-Methyl-2-oxopentanoate. L-Leucine + 2-Oxoglutarate <=> 4-Methyl-2-oxopentanoate + L-Glutamate (R01090, EC 2.6.1.42). Catalysed by branched-chain amino acid aminotransferase: HISP_01715, HISP_06955.
* 3-Methylbutanoyl-CoA <=> 3-Methylcrotonyl-CoA. 3-Methylbutanoyl-CoA + FAD <=> 3-Methylcrotonyl-CoA + FADH2 (R04095, EC 1.3.8.7). Catalysed by acyl-CoA dehydrogenase: HISP_12665, HISP_17095.
* Oxaloacetate <=> L-Aspartate. L-Aspartate + 2-Oxoglutarate <=> Oxaloacetate + L-Glutamate (R00355, EC 2.6.1.1). Catalysed by aspartate aminotransferase: HISP_03685, HISP_10280, HISP_16825.
* 5-Formyl-5,6,7,8-tetrahydromethanopterin <=> 5,10-Methenyltetrahydromethanopterin. 5,10-Methenyltetrahydromethanopterin + H2O <=> 5-Formyl-5,6,7,8-tetrahydromethanopterin + H+ (R03464, EC 3.5.4.27). Catalysed by methenyltetrahydromethanopterin cyclohydrolase: HISP_11005.
* 5,10-Methylenetetrahydromethanopterin <=> 5-Methyl-5,6,7,8-tetrahydromethanopterin. 5,10-Methylenetetrahydromethanopterin + Reduced coenzyme F420 <=> 5-Methyl-5,6,7,8-tetrahydromethanopterin + Coenzyme F420 (R04464, EC 1.5.98.2). Catalysed by 5,10-methylenetetrahydromethanopterin reductase: HISP_14590.
* Coenzyme M 7-mercaptoheptanoylthreonine-phosphate heterodisulfide <=> Coenzyme B + Coenzyme M. Coenzyme B + Coenzyme M + 2 Reduced ferredoxin + 2 CO2 + 2 H+ <=> Coenzyme M 7-mercaptoheptanoylthreonine-phosphate heterodisulfide + 2 Oxidized ferredoxin + 2 Formate (R11944, EC 1.8.98.6). Catalysed by formate dehydrogenase (coenzyme F420) alpha subunit: HISP_18370.
* N-Acetyl-L-citrulline <=> L-Citrulline. N-Acetyl-L-citrulline + H2O <=> Acetate + L-Citrulline (R09107, EC 3.5.1.16). Catalysed by acetylornithine deacetylase: HISP_13155.
* Indoleglycerol phosphate <=> Indole. Indoleglycerol phosphate <=> Indole + D-Glyceraldehyde 3-phosphate (R02340, EC 4.2.1.20). Catalysed by tryptophan synthase alpha chain: HISP_12205; tryptophan synthase beta chain: HISP_12210.
* 7,8-Dihydroneopterin 3'-triphosphate <=> 6-Carboxy-5,6,7,8-tetrahydropterin. 7,8-Dihydroneopterin 3'-triphosphate + H2O <=> 6-Carboxy-5,6,7,8-tetrahydropterin + Acetaldehyde + Triphosphate (R09959, EC 4.1.2.50). Catalysed by 6-pyruvoyltetrahydropterin/6-carboxytetrahydropterin synthase: HISP_13465.
* 6-Carboxy-5,6,7,8-tetrahydropterin <=> 7-Carboxy-7-carbaguanine. 6-Carboxy-5,6,7,8-tetrahydropterin <=> 7-Carboxy-7-carbaguanine + Ammonia (R10002, EC 4.3.99.3). Catalysed by 7-carboxy-7-deazaguanine synthase: HISP_13460.
* 7-Carboxy-7-carbaguanine <=> 7-Cyano-7-carbaguanine. 2 ATP + Ammonia + 7-Carboxy-7-carbaguanine <=> 2 AMP + 2 Diphosphate + 7-Cyano-7-carbaguanine (R09978, EC 6.3.4.20). Catalysed by 7-cyano-7-deazaguanine synthase: HISP_13455.
* Acetate <=> Acetyl-CoA. ATP + Acetate + CoA <=> AMP + Diphosphate + Acetyl-CoA (R00235, EC 6.2.1.1). Catalysed by acetyl-CoA synthetase: HISP_02490, HISP_02500, HISP_06680, HISP_09835, HISP_16860, HISP_17100.
* 5,10-Methylenetetrahydrofolate <=> 5-Methyltetrahydrofolate. 5-Methyltetrahydrofolate + NAD+ <=> 5,10-Methylenetetrahydrofolate + NADH + H+ (R07168, EC 1.5.1.54). Catalysed by methylenetetrahydrofolate reductase (NADH): HISP_19175.
* IMP <=> Inosine. IMP + H2O <=> Inosine + Orthophosphate (R01126, EC 3.1.3.5). Catalysed by 5'-nucleotidase: HISP_05265; 5'/3'-nucleotidase: HISP_05775; 5'-nucleotidase / UDP-sugar diphosphatase: HISP_01515.
* AMP <=> Adenosine. AMP + H2O <=> Adenosine + Orthophosphate (R00183, EC 3.1.3.5). Catalysed by 5'-nucleotidase: HISP_05265; 5'/3'-nucleotidase: HISP_05775; 5'-nucleotidase / UDP-sugar diphosphatase: HISP_01515.
* 2-trans,6-trans-Farnesal <=> Farnesoic acid. 2-trans,6-trans-Farnesal + NAD+ + H2O <=> Farnesoic acid + NADH + H+ (R08146, EC 1.2.1.3). Catalysed by aldehyde dehydrogenase (NAD+): HISP_04880, HISP_12640, HISP_14760, HISP_17025.
* 3-Ureidopropionate <=> beta-Alanine. 3-Ureidopropionate + H2O <=> beta-Alanine + CO2 + Ammonia (R00905, EC 3.5.1.6). Catalysed by beta-ureidopropionase / N-carbamoyl-L-amino-acid hydrolase: HISP_19700.
* (R)-3-Ureidoisobutyrate <=> (R)-3-Amino-2-methylpropanoate. (R)-3-Ureidoisobutyrate + H2O <=> (R)-3-Amino-2-methylpropanoate + CO2 + Ammonia (R04666, EC 3.5.1.6). Catalysed by beta-ureidopropionase / N-carbamoyl-L-amino-acid hydrolase: HISP_19700.
* L-Threonine <=> 2-Oxobutanoate. L-Threonine <=> 2-Oxobutanoate + Ammonia (R00996, EC 4.3.1.19). Catalysed by threonine dehydratase: HISP_09310, HISP_14945, HISP_19150.
* L-Cystathionine <=> L-Cysteine. L-Cystathionine + H2O <=> L-Cysteine + Ammonia + 2-Oxobutanoate (R01001, EC 4.4.1.1). Catalysed by cystathionine gamma-lyase: HISP_14475.
* 7,8-Dihydroneopterin 3'-triphosphate <=> 6-Pyruvoyltetrahydropterin. 7,8-Dihydroneopterin 3'-triphosphate <=> 6-Pyruvoyltetrahydropterin + Triphosphate (R04286, EC 4.2.3.12). Catalysed by 6-pyruvoyltetrahydropterin/6-carboxytetrahydropterin synthase: HISP_13465.
* L-Tyrosine <=> Tyramine. L-Tyrosine <=> Tyramine + CO2 (R00736, EC 4.1.1.25). Catalysed by tyrosine decarboxylase / aspartate 1-decarboxylase: HISP_11840.
* Ammonia <=> L-Glutamine. ATP + L-Glutamate + Ammonia <=> ADP + Orthophosphate + L-Glutamine (R00253, EC 6.3.1.2). Catalysed by glutamine synthetase: HISP_00400.
* Very-long-chain acyl-CoA <=> Very-long-chain alpha-carboxyacyl-CoA. ATP + Very-long-chain acyl-CoA + HCO3- <=> ADP + Orthophosphate + Very-long-chain alpha-carboxyacyl-CoA (R13256, EC 6.4.1.-). Catalysed by acetyl-CoA/propionyl-CoA/long-chain acyl-CoA carboxylase, biotin carboxylase, biotin carboxyl carrier protein: HISP_03960, HISP_17090.
* (2R)-O-Phospho-3-sulfolactate <=> (2R)-3-Sulfolactate. (2R)-O-Phospho-3-sulfolactate + H2O <=> (2R)-3-Sulfolactate + Orthophosphate (R05789, EC 3.1.3.71). Catalysed by 2-phosphosulfolactate phosphatase: HISP_17350.
* (2R)-3-Sulfolactate <=> 3-Sulfopyruvate. (2R)-3-Sulfolactate + NAD+ <=> 3-Sulfopyruvate + NADH + H+ (R07136, EC 1.1.1.37). Catalysed by malate dehydrogenase: HISP_15790.
* N-Acetylornithine <=> L-Ornithine. N-Acetylornithine + H2O <=> Acetate + L-Ornithine (R00669, EC 3.5.1.16). Catalysed by acetylornithine deacetylase: HISP_13155.
* L-Arginine <=> L-Ornithine + Urea. L-Arginine + H2O <=> L-Ornithine + Urea (R00551, EC 3.5.3.1). Catalysed by arginase: HISP_06050, HISP_06345.
* D-Glyceraldehyde <=> D-Glycerate. D-Glyceraldehyde + H2O + Oxidized ferredoxin <=> D-Glycerate + H+ + Reduced ferredoxin (R08571, EC 1.2.7.5). Catalysed by aldehyde:ferredoxin oxidoreductase: HISP_09730, HISP_12895, HISP_13010.
* L-Aspartate 4-semialdehyde <=> L-2,4-Diaminobutanoate. L-Glutamate + L-Aspartate 4-semialdehyde <=> 2-Oxoglutarate + L-2,4-Diaminobutanoate (R06977, EC 2.6.1.76). Catalysed by diaminobutyrate-2-oxoglutarate transaminase: HISP_16685.
* L-Aspartate <=> beta-Alanine. L-Aspartate <=> beta-Alanine + CO2 (R00489, EC 4.1.1.11). Catalysed by tyrosine decarboxylase / aspartate 1-decarboxylase: HISP_11840.
* Acetoacetate <=> (R)-3-Hydroxybutanoate. (R)-3-Hydroxybutanoate + NAD+ <=> Acetoacetate + NADH + H+ (R01361, EC 1.1.1.30). Catalysed by 3-hydroxybutyrate dehydrogenase: HISP_06675.
* 3-Aminopropanal <=> beta-Alanine. 3-Aminopropanal + NAD+ + H2O <=> beta-Alanine + NADH + H+ (R00904, EC 1.2.1.3). Catalysed by aldehyde dehydrogenase (NAD+): HISP_04880, HISP_12640, HISP_14760, HISP_17025.
* D-Glucose 1-phosphate <=> dTDP-glucose. dTTP + D-Glucose 1-phosphate <=> Diphosphate + dTDP-glucose (R02328, EC 2.7.7.24). Catalysed by glucose-1-phosphate thymidylyltransferase: HISP_02510, HISP_02525, HISP_06615, HISP_12580; UDP-N-acetylglucosamine diphosphorylase / glucose-1-phosphate thymidylyltransferase / UDP-N-acetylgalactosamine diphosphorylase / glucosamine-1-phosphate N-acetyltransferase / galactosamine-1-phosphate N-acetyltransferase: HISP_08605.
* L-Glutamate + L-Cysteine <=> gamma-L-Glutamyl-L-cysteine. ATP + L-Glutamate + L-Cysteine <=> ADP + Orthophosphate + gamma-L-Glutamyl-L-cysteine (R00894, EC 6.3.2.2). Catalysed by glutamate---cysteine ligase / carboxylate-amine ligase: HISP_07685.
* 1D-myo-Inositol 3-phosphate <=> myo-Inositol. 1D-myo-Inositol 3-phosphate + H2O <=> myo-Inositol + Orthophosphate (R01187, EC 3.1.3.25). Catalysed by myo-inositol-1(or 4)-monophosphatase: HISP_08315.
* N4-Acetylaminobutanal <=> 4-Acetamidobutanoate. N4-Acetylaminobutanal + NAD+ + H2O <=> 4-Acetamidobutanoate + NADH + H+ (R05050, EC 1.2.1.3). Catalysed by aldehyde dehydrogenase (NAD+): HISP_04880, HISP_12640, HISP_14760, HISP_17025.
* Putrescine <=> gamma-L-Glutamylputrescine. ATP + L-Glutamate + Putrescine <=> ADP + Orthophosphate + gamma-L-Glutamylputrescine (R07414, EC 6.3.1.11). Catalysed by gamma-glutamylputrescine synthase: HISP_16680.
* (S)-Malate <=> Pyruvate + CO2. (S)-Malate + NADP+ <=> Pyruvate + CO2 + NADPH + H+ (R00216, EC 1.1.1.40). Catalysed by malate dehydrogenase (oxaloacetate-decarboxylating)(NADP+): HISP_11635.
* 3'-Phosphoadenylyl sulfate <=> Sulfite. Thioredoxin + 3'-Phosphoadenylyl sulfate <=> Thioredoxin disulfide + Sulfite + Adenosine 3',5'-bisphosphate (R02021, EC 1.8.4.8). Catalysed by phosphoadenosine phosphosulfate reductase: HISP_06695.
